Path2Models BMID000000140695: Lysine degradation
Organism: Erysipelothrix rhusiopathiae (strain Fujisawa)
2 reactions and 2 genes.
The model assigns no subsystems; reactions are grouped by the KEGG pathway of their KEGG reaction, so a group may be only a fragment of its pathway. Arrows are two-way because the pipeline did not curate directions.

- CoA + acetoacetyl-CoA(4-) ⇌ 2 acetyl-CoA(4-) in the intracellular. Acetyl-CoA:acetyl-CoA C-acetyltransferase (EC 2.3.1.16, 2.3.1.9), encoded by ERH_RS08405 [ERH_1639]. KEGG R00238.
- H2O + NAD(+) + 4-trimethylammoniobutanal ⇌ 2 H(+) + NADH(2-) + 4-(trimethylammonio)butanoate in the intracellular. 4-Trimethylammoniobutanal:NAD+ 1-oxidoreductase (EC 1.2.1.3, 1.2.1.47), encoded by ERH_RS08530 [ERH_1664]. KEGG R03283.

Genes: ERH_RS08405, ERH_RS08530